One subsystem of R_gnavus (DriesClose/Validation-PaRMMoSaHN), a genome-scale metabolic model of an organism or community that the file does not name: 56 reactions and 9 genes.

reaction | equation | compartment | EC | gene rule | PMID
Dodecanoyl-[acyl-carrier protein]:malonyl-CoA C-acyltransferase(decarboxylating, oxoacyl- and enoyl-reducing) | H+ + NADH + (2E)-Dodecenoyl-[acp] => NAD + Dodecanoyl-ACP | cytosol | 1.3.1.9 | BPNJPA_01110 or BPNJPA_01115 or BPNJPA_01120 or BPNJPA_11620 or BPNJPA_12685 | -
dodecanoyl-[acyl-carrier-protein]:malonyl-[acyl-carrier-protein] C-acyltransferase (decarboxylating) | H+ + Dodecanoyl-ACP + Malonyl-acyl-carrierprotein- => CO2 + 3-oxotetradecanoyl-acp + ACP | cytosol | 2.3.1.179, 2.3.1.41 | BPNJPA_01105 or BPNJPA_01110 or BPNJPA_01115 or BPNJPA_01130 or BPNJPA_11620 or BPNJPA_12685 | -
(3R)-3-Hydroxytetradecanoyl-[acyl-carrier-protein]:NADP+ oxidoreductase | NADP + HMA <=> H+ + NADPH + 3-oxotetradecanoyl-acp | cytosol | 2.3.1.85, 2.3.1.86 | BPNJPA_01110 or BPNJPA_01115 or BPNJPA_11620 or BPNJPA_12635 or BPNJPA_12685 | -
(3R)-3-Hydroxybutanoyl-[acyl-carrier-protein] hydro-lyase | (R)-3-Hydroxybutanoyl-[acyl-carrier protein] => H2O + But-2-enoyl-[acyl-carrier protein] | cytosol | 4.2.1.59, 4.2.1.58, 4.2.1.60, 4.2.1.61 | BPNJPA_01095 | -
Butyryl-[acyl-carrier protein]:malonyl-CoA C-acyltransferase(decarboxylating, oxoacyl- and enoyl-reducing) | H+ + NADH + But-2-enoyl-[acyl-carrier protein] => NAD + Butyryl-ACP | cytosol | 1.3.1.9 | BPNJPA_01110 or BPNJPA_01115 or BPNJPA_01120 or BPNJPA_11620 or BPNJPA_12685 | -
butyryl-[acyl-carrier protein]:malonyl-[acyl-carrier-protein] C-acyltransferase (decarboxylating) | H+ + Butyryl-ACP + Malonyl-acyl-carrierprotein- => CO2 + 3-Oxohexanoyl-[acp] + ACP | cytosol | 2.3.1.179, 2.3.1.41 | BPNJPA_01105 or BPNJPA_01110 or BPNJPA_01115 or BPNJPA_01130 or BPNJPA_11620 or BPNJPA_12685 | -
(3R)-3-Hydroxyhexanoyl-[acyl-carrier-protein]:NADP+ oxidoreductase | NADP + D-3-Hydroxyhexanoyl-[acp] <=> H+ + NADPH + 3-Oxohexanoyl-[acp] | cytosol | 2.3.1.85, 2.3.1.86 | BPNJPA_01110 or BPNJPA_01115 or BPNJPA_11620 or BPNJPA_12635 or BPNJPA_12685 | -
3-hydroxyacyl-[acyl-carrier-protein] dehydratase (n-C4:0) | (R)-3-Hydroxyacyl-[acyl-carrier protein] <=> H2O + But-2-enoyl-[acyl-carrier protein] | cytosol | 4.2.1.59, 4.2.1.58, 4.2.1.60, 4.2.1.61 | BPNJPA_01095 | -
(3R)-3-Hydroxybutanoyl-[acyl-carrier-protein] hydro-lyase | D-3-Hydroxyhexanoyl-[acp] <=> H2O + (2E)-Hexenoyl-[acp] | cytosol | 2.3.1.85, 2.3.1.86 | BPNJPA_01095 or BPNJPA_01110 or BPNJPA_01115 or BPNJPA_11620 or BPNJPA_12685 | -
Hexanoyl-[acyl-carrier protein]:malonyl-CoA C-acyltransferase(decarboxylating, oxoacyl- and enoyl-reducing) | H+ + NADH + (2E)-Hexenoyl-[acp] => NAD + Hexanoyl-ACP | cytosol | 1.3.1.9 | BPNJPA_01110 or BPNJPA_01115 or BPNJPA_01120 or BPNJPA_11620 or BPNJPA_12685 | -
hexanoyl-[acyl-carrier protein]:malonyl-[acyl-carrier-protein] C-acyltransferase (decarboxylating) | H+ + Hexanoyl-ACP + Malonyl-acyl-carrierprotein- => CO2 + 3-oxooctanoyl-acp + ACP | cytosol | 2.3.1.179, 2.3.1.41 | BPNJPA_01105 or BPNJPA_01110 or BPNJPA_01115 or BPNJPA_01130 or BPNJPA_11620 or BPNJPA_12685 | -
(3R)-3-Hydroxyoctanoyl-[acyl-carrier-protein]:NADP+ oxidoreductase | NADP + (R)-3-Hydroxyoctanoyl-[acyl-carrier protein] <=> H+ + NADPH + 3-oxooctanoyl-acp | cytosol | 2.3.1.85, 2.3.1.86 | BPNJPA_01110 or BPNJPA_01115 or BPNJPA_11620 or BPNJPA_12635 or BPNJPA_12685 | -
(3R)-3-Hydroxypalmitoyl-[acyl-carrier-protein] hydro-lyase | R-3-hydroxypalmitoyl-acyl-carrierprotein- <=> H2O + (2E)-Hexadecenoyl-[acp] | cytosol | 2.3.1.85, 2.3.1.86 | BPNJPA_01095 or BPNJPA_01110 or BPNJPA_01115 or BPNJPA_11620 or BPNJPA_12685 | -
Hexadecanoyl-[acyl-carrier protein]:malonyl-CoA C-acyltransferase(decarboxylating, oxoacyl- and enoyl-reducing) | H+ + NADH + (2E)-Hexadecenoyl-[acp] => NAD + hexadecanoyl-acp | cytosol | 1.3.1.9 | BPNJPA_01110 or BPNJPA_01115 or BPNJPA_01120 or BPNJPA_11620 or BPNJPA_12685 | -
trans hexadecenoyl-[acp] reductase | H+ + NADH + (2E)-Hexadecenoyl-[acp] => NAD + Palmitoyl-ACP | cytosol | 1.3.1.9 | BPNJPA_01120 | -
3-oxoacyl-[acyl-carrier-protein] synthase (n-C18:0) | H+ + Malonyl-acyl-carrierprotein- + Palmitoyl-ACP => CO2 + ACP + 3-Oxooctadecanoyl-[acyl-carrier protein] | cytosol | 2.3.1.179, 2.3.1.41 | BPNJPA_01105 | -
3-oxoacyl-[acyl-carrier-protein] reductase (n-C18:0) | H+ + NADPH + 3-Oxooctadecanoyl-[acyl-carrier protein] <=> NADP + R-3-Hydroxyoctadecanoyl-acyl-carrierprotein- | cytosol | 1.1.1.100 | BPNJPA_01110 or BPNJPA_12635 | -
3-hydroxyacyl-[acyl-carrier-protein] dehydratase (n-C18:0) | R-3-Hydroxyoctadecanoyl-acyl-carrierprotein- => H2O + trans-octadec-2-enoyl-[acyl-carrier protein] | cytosol | 4.2.1.59, 4.2.1.58, 4.2.1.60, 4.2.1.61 | BPNJPA_01095 | -
(3R)-3-Hydroxybutanoyl-[acyl-carrier-protein] hydro-lyase | (R)-3-Hydroxyoctanoyl-[acyl-carrier protein] => H2O + (2E)-Octenoyl-[acp] | cytosol | 2.3.1.85, 2.3.1.86 | BPNJPA_01095 or BPNJPA_01110 or BPNJPA_01115 or BPNJPA_11620 or BPNJPA_12685 | -
Octanoyl-[acyl-carrier protein]:malonyl-CoA C-acyltransferase(decarboxylating, oxoacyl- and enoyl-reducing) | H+ + NADH + (2E)-Octenoyl-[acp] => NAD + Octanoyl-ACP | cytosol | 1.3.1.9 | BPNJPA_01110 or BPNJPA_01115 or BPNJPA_01120 or BPNJPA_11620 or BPNJPA_12685 | -
Octanoyl-[acyl-carrier protein]:malonyl-[acyl-carrier-protein] C-acyltransferase (decarboxylating) | H+ + Octanoyl-ACP + Malonyl-acyl-carrierprotein- => CO2 + 3-oxodecanoyl-acp + ACP | cytosol | 2.3.1.179, 2.3.1.41 | BPNJPA_01105 or BPNJPA_01110 or BPNJPA_01115 or BPNJPA_01130 or BPNJPA_11620 or BPNJPA_12685 | -
(3R)-3-Hydroxydecanoyl-[acyl-carrier-protein]:NADP+ oxidoreductase | H+ + NADPH + 3-oxodecanoyl-acp => NADP + (R)-3-Hydroxydecanoyl-[acyl-carrier protein] | cytosol | 2.3.1.85, 2.3.1.86 | BPNJPA_01110 or BPNJPA_01115 or BPNJPA_11620 or BPNJPA_12635 or BPNJPA_12685 | -
(3R)-3-Hydroxybutanoyl-[acyl-carrier-protein] hydro-lyase | (R)-3-Hydroxydecanoyl-[acyl-carrier protein] <=> H2O + (2E)-Decenoyl-[acp] | cytosol | 2.3.1.85, 2.3.1.86 | BPNJPA_01095 or BPNJPA_01110 or BPNJPA_01115 or BPNJPA_11620 or BPNJPA_12685 | -
Decanoyl-[acyl-carrier protein]:malonyl-CoA C-acyltransferase(decarboxylating, oxoacyl- and enoyl-reducing) | H+ + NADH + (2E)-Decenoyl-[acp] => NAD + Decanoyl-ACP | cytosol | 1.3.1.9 | BPNJPA_01110 or BPNJPA_01115 or BPNJPA_01120 or BPNJPA_11620 or BPNJPA_12685 | -
Decanoyl-[acyl-carrier protein]:malonyl-[acyl-carrier-protein] C-acyltransferase (decarboxylating) | H+ + Decanoyl-ACP + Malonyl-acyl-carrierprotein- => CO2 + 3-oxododecanoyl-acp + ACP | cytosol | 2.3.1.179, 2.3.1.41 | BPNJPA_01105 or BPNJPA_01110 or BPNJPA_01115 or BPNJPA_01130 or BPNJPA_11620 or BPNJPA_12685 | -
(3R)-3-Hydroxydodecanoyl-[acyl-carrier-protein]:NADP+ oxidoreductase | NADP + D-3-Hydroxydodecanoyl-[acp] <=> H+ + NADPH + 3-oxododecanoyl-acp | cytosol | 2.3.1.85, 2.3.1.86 | BPNJPA_01110 or BPNJPA_01115 or BPNJPA_11620 or BPNJPA_12635 or BPNJPA_12685 | -
(3R)-3-Hydroxypalmitoyl-[acyl-carrier-protein] hydro-lyase | HMA <=> H2O + (2E)-Tetradecenoyl-[acp] | cytosol | 2.3.1.85, 2.3.1.86 | BPNJPA_01095 or BPNJPA_01110 or BPNJPA_01115 or BPNJPA_11620 or BPNJPA_12685 | -
Tetradecanoyl-[acyl-carrier protein]:malonyl-CoA C-acyltransferase(decarboxylating, oxoacyl- and enoyl-reducing) | H+ + NADH + (2E)-Tetradecenoyl-[acp] => NAD + Myristoyl-ACP | cytosol | 1.3.1.9 | BPNJPA_01110 or BPNJPA_01115 or BPNJPA_01120 or BPNJPA_11620 or BPNJPA_12685 | -
Tetradecanoyl-[acyl-carrier protein]:malonyl-[acyl-carrier-protein] C-acyltransferase (decarboxylating) | H+ + Myristoyl-ACP + Malonyl-acyl-carrierprotein- => CO2 + 3-oxohexadecanoyl-acp + ACP | cytosol | 2.3.1.179, 2.3.1.41 | BPNJPA_01105 or BPNJPA_01110 or BPNJPA_01115 or BPNJPA_01130 or BPNJPA_11620 or BPNJPA_12685 | -
(3R)-3-Hydroxypalmitoyl-[acyl-carrier-protein]:NADP+ oxidoreductase | NADP + R-3-hydroxypalmitoyl-acyl-carrierprotein- <=> H+ + NADPH + 3-oxohexadecanoyl-acp | cytosol | 2.3.1.85, 2.3.1.86 | BPNJPA_01110 or BPNJPA_01115 or BPNJPA_11620 or BPNJPA_12635 or BPNJPA_12685 | -
(3R)-3-Hydroxybutanoyl-[acyl-carrier protein]:NADP+ oxidoreductase | NADP + (R)-3-Hydroxybutanoyl-[acyl-carrier protein] <=> H+ + NADPH + Acetoacetyl-ACP | cytosol | 2.3.1.85, 2.3.1.86 | BPNJPA_01110 or BPNJPA_01115 or BPNJPA_11620 or BPNJPA_12635 or BPNJPA_12685 | -
Acyl-[acyl-carrier-protein]:malonyl-[acyl-carrier-protein] C-acyltransferase (decarboxylating) | H+ + Malonyl-acyl-carrierprotein- + Acetyl-ACP => CO2 + Acetoacetyl-ACP + ACP | cytosol | 2.3.1.179, 2.3.1.41 | BPNJPA_01105 or BPNJPA_01110 or BPNJPA_01115 or BPNJPA_01130 or BPNJPA_11620 or BPNJPA_12685 | -
acyl-[acyl-carrier-protein]:NAD+ oxidoreductase | H+ + NADH + trans-2,3-Dehydroacyl-[acyl-carrier protein] => NAD + Acyl-[acyl-carrier protein] | cytosol | 1.3.1.9 | BPNJPA_01120 | -
(3R)-3-Hydroxypalmitoyl-[acyl-carrier protein] hydro-lyase | R-3-hydroxypalmitoyl-acyl-carrierprotein- <=> H2O + 2-Hexadecenoyl-[acyl-carrier protein] | cytosol | 4.2.1.59, 4.2.1.58, 4.2.1.60, 4.2.1.61 | BPNJPA_01095 | -
rxn07579 | H+ + NADH + (2E)-Octadecenoyl-[acp] => NAD + Stearoyl-[acyl-carrier protein] | cytosol | 1.3.1.9 | BPNJPA_01120 | -
3-oxoacyl-[acyl-carrier-protein] synthase (n-C12:1) | H+ + Malonyl-acyl-carrierprotein- + cis-dec-3-enoyl-[acyl-carrier protein] => CO2 + ACP + 3-oxo-cis-dodec-5-enoyl-[acyl-carrier protein] | cytosol | 2.3.1.179, 2.3.1.41 | BPNJPA_01105 | -
3-oxoacyl-[acyl-carrier-protein] reductase (n-C12:1) | H+ + NADPH + 3-oxo-cis-dodec-5-enoyl-[acyl-carrier protein] <=> NADP + (R)-3-hydroxy-cis-dodec-5-enoyl-[acyl-carrier protein] | cytosol | 1.1.1.100 | BPNJPA_01110 or BPNJPA_12635 | -
3-hydroxyacyl-[acyl-carrier-protein] dehydratase (n-C12:1) | (R)-3-hydroxy-cis-dodec-5-enoyl-[acyl-carrier protein] => H2O + trans-3-cis-5-dodecenoyl-[acyl-carrier protein] | cytosol | 4.2.1.59, 4.2.1.58, 4.2.1.60, 4.2.1.61 | BPNJPA_01095 | -
enoyl-[acyl-carrier-protein] reductase (NADH) (n-C12:1) | H+ + NADH + trans-3-cis-5-dodecenoyl-[acyl-carrier protein] <=> NAD + cis-dodec-5-enoyl-[acyl-carrier protein] | cytosol | 1.3.1.9 | BPNJPA_01120 | -
3-oxoacyl-[acyl-carrier-protein] synthase (n-C14:1) | H+ + Malonyl-acyl-carrierprotein- + cis-dodec-5-enoyl-[acyl-carrier protein] => CO2 + ACP + 3-oxo-cis-myristol-7-eoyl-[acyl-carrier protein] | cytosol | 2.3.1.179, 2.3.1.41 | BPNJPA_01105 | -
3-oxoacyl-[acyl-carrier-protein] reductase (n-C14:1) | H+ + NADPH + 3-oxo-cis-myristol-7-eoyl-[acyl-carrier protein] <=> NADP + (R)-3-hydroxy-cis-myristol-7-eoyl-[acyl-carrier protein] | cytosol | 1.1.1.100 | BPNJPA_01110 or BPNJPA_12635 | -
3-hydroxyacyl-[acyl-carrier-protein] dehydratase (n-C14:1) | (R)-3-hydroxy-cis-myristol-7-eoyl-[acyl-carrier protein] => H2O + trans-3-cis-7-myristoleoyl-[acyl-carrier protein] | cytosol | 4.2.1.59, 4.2.1.58, 4.2.1.60, 4.2.1.61 | BPNJPA_01095 | -
enoyl-[acyl-carrier-protein] reductase (NADH) (n-C14:1) | H+ + NADH + trans-3-cis-7-myristoleoyl-[acyl-carrier protein] <=> NAD + Tetradecenoyl-ACP | cytosol | 1.3.1.9 | BPNJPA_01120 | -
3-oxoacyl-[acyl-carrier-protein] synthase (n-C16:1) | H+ + Malonyl-acyl-carrierprotein- + Tetradecenoyl-ACP => CO2 + ACP + 3-oxo-cis-palm-9-eoyl-[acyl-carrier protein] | cytosol | 2.3.1.179, 2.3.1.41 | BPNJPA_01105 | -
3-oxoacyl-[acyl-carrier-protein] reductase (n-C16:1) | H+ + NADPH + 3-oxo-cis-palm-9-eoyl-[acyl-carrier protein] <=> NADP + (R)-3-hydroxy-cis-palm-9-eoyl-[acyl-carrier protein] | cytosol | 1.1.1.100 | BPNJPA_01110 or BPNJPA_12635 | -
3-hydroxyacyl-[acyl-carrier-protein] dehydratase (n-C16:1) | (R)-3-hydroxy-cis-palm-9-eoyl-[acyl-carrier protein] => H2O + trans-3-cis-9-palmitoleoyl-[acyl-carrier protein] | cytosol | 4.2.1.59, 4.2.1.58, 4.2.1.60, 4.2.1.61 | BPNJPA_01095 | -
enoyl-[acyl-carrier-protein] reductase (NADH) (n-C16:1) | H+ + NADH + trans-3-cis-9-palmitoleoyl-[acyl-carrier protein] <=> NAD + Hexadecenoyl-ACP | cytosol | 1.3.1.9 | BPNJPA_01120 | -
3-oxoacyl-[acyl-carrier-protein] synthase (n-C18:1) | H+ + Malonyl-acyl-carrierprotein- + Hexadecenoyl-ACP => CO2 + ACP + 3-oxo-cis-vacc-11-enoyl-[acyl-carrier protein] | cytosol | 2.3.1.179, 2.3.1.41 | BPNJPA_01105 | -
3-oxoacyl-[acyl-carrier-protein] reductase (n-C18:1) | H+ + NADPH + 3-oxo-cis-vacc-11-enoyl-[acyl-carrier protein] <=> NADP + (R)-3-hydroxy-cis-vacc-11-enoyl-[acyl-carrier protein] | cytosol | 1.1.1.100 | BPNJPA_01110 or BPNJPA_12635 | -
3-hydroxyacyl-[acyl-carrier-protein] dehydratase (n-C18:1) | (R)-3-hydroxy-cis-vacc-11-enoyl-[acyl-carrier protein] => H2O + trans-3-cis-11-vacceoyl-[acyl-carrier protein] | cytosol | 4.2.1.59, 4.2.1.58, 4.2.1.60, 4.2.1.61 | BPNJPA_01095 | -
enoyl-[acyl-carrier-protein] reductase (NADH) (n-C18:1) | H+ + NADH + trans-3-cis-11-vacceoyl-[acyl-carrier protein] <=> NAD + Octadecenoyl-ACP | cytosol | 1.3.1.9 | BPNJPA_01120 | -
b-ketoacyl synthetase (Iso-C14:0) | 12 H+ + 8 NADPH + 4 Malonyl-acyl-carrierprotein- + Iso-C6:0 ACP => 4 H2O + 4 CO2 + 8 NADP + 4 ACP + Iso-C14:0 ACP | cytosol | 2.3.1.179, 2.3.1.41 | BPNJPA_01105 | -
b-ketoacyl synthetase (Iso-C15:0) | 12 H+ + 8 NADPH + 4 Malonyl-acyl-carrierprotein- + Iso-C7:0 ACP => 4 H2O + 4 CO2 + 8 NADP + 4 ACP + iso-C15:0 ACP | cytosol | 2.3.1.179, 2.3.1.41 | BPNJPA_01105 | -
b-ketoacyl synthetase (C15:0) | 15 H+ + 10 NADPH + 5 Malonyl-acyl-carrierprotein- + Fatty Acid (n-C5:0 ACP) => 5 H2O + 5 CO2 + 10 NADP + 5 ACP + pentadecanoyl-ACP (n-C15:0ACP) | cytosol | 2.3.1.179, 2.3.1.41 | BPNJPA_01105 | -
b-ketoacyl synthetase (Iso-C16:0) | 15 H+ + 10 NADPH + 5 Malonyl-acyl-carrierprotein- + Iso-C6:0 ACP => 5 H2O + 5 CO2 + 10 NADP + 5 ACP + Iso-C16:0 ACP | cytosol | 2.3.1.179, 2.3.1.41 | BPNJPA_01105 | -
b-ketoacyl synthetase (C17:0) | 18 H+ + 12 NADPH + 6 Malonyl-acyl-carrierprotein- + Fatty Acid (n-C5:0 ACP) => 6 H2O + 6 CO2 + 12 NADP + 6 ACP + heptadecanoyl-ACP (n-C17:0ACP) | cytosol | 2.3.1.179, 2.3.1.41 | BPNJPA_01105 | -

Genes: BPNJPA_01110, BPNJPA_01115, BPNJPA_01120, BPNJPA_11620, BPNJPA_12685, BPNJPA_01095, BPNJPA_12635, BPNJPA_01105, BPNJPA_01130

Subsystem: 8-amino-7-oxononanoate biosynthesis I